A KEGG organism pathway
Organism: Starkeya sp. ORNL1 (Prokaryotes > Bacteria > Alphaproteobacteria > Starkeya) (part 3 of 3)
Derived from the reference map by orthology, which does not show that the pathway is active here.

Further reactions
  D-Fructose 1-phosphate <=> Glycerone phosphate. D-Fructose 1-phosphate <=> Glycerone phosphate + D-Glyceraldehyde (R02568, EC 4.1.2.13). Catalysed by fructose-bisphosphate aldolase, class I: G3545_24230; fructose-bisphosphate aldolase, class II: G3545_09835, G3545_23755.
  D-Glucose 1-phosphate <=> alpha-D-Glucose. D-Glucose 1-phosphate + H2O <=> alpha-D-Glucose + Orthophosphate (R00947, EC 3.1.3.10). Catalysed by glucose-1-phosphatase: G3545_12535.
  alpha-D-Glucose <=> beta-D-Glucose (R01602, EC 5.1.3.3). Catalysed by aldose 1-epimerase: G3545_21120.
  D-Glucono-1,5-lactone <=> D-Gluconic acid. D-Glucono-1,5-lactone + H2O <=> D-Gluconic acid (R01519, EC 3.1.1.17). Catalysed by gluconolactonase: G3545_04950, G3545_04955, G3545_04960, G3545_04965, G3545_05060, G3545_11170, G3545_23025.
  beta-D-Glucose <=> beta-D-Glucose 6-phosphate. ATP + beta-D-Glucose <=> ADP + beta-D-Glucose 6-phosphate (R01600, EC 2.7.1.2). Catalysed by glucokinase: G3545_25130.
  beta-D-Glucose <=> beta-D-Glucose 6-phosphate. Polyphosphate + beta-D-Glucose <=> Polyphosphate + beta-D-Glucose 6-phosphate (R02187, EC 2.7.1.63). Catalysed by polyphosphate glucokinase: G3545_25895.
  alpha-D-Glucose <=> alpha-D-Glucose 6-phosphate. ATP + alpha-D-Glucose <=> ADP + alpha-D-Glucose 6-phosphate (R01786, EC 2.7.1.2). Catalysed by glucokinase: G3545_25130.
  alpha-D-Glucose <=> alpha-D-Glucose 6-phosphate. Polyphosphate + alpha-D-Glucose <=> Polyphosphate + alpha-D-Glucose 6-phosphate (R02189, EC 2.7.1.63). Catalysed by polyphosphate glucokinase: G3545_25895.
  D-Glucose 1-phosphate <=> alpha-D-Glucose 6-phosphate (R00959, EC 5.4.2.2). Catalysed by phosphoglucomutase: G3545_00665; phosphomannomutase / phosphoglucomutase: G3545_03815.
  myo-Inositol <=> 2,4,6/3,5-Pentahydroxycyclohexanone. myo-Inositol + NAD+ <=> 2,4,6/3,5-Pentahydroxycyclohexanone + NADH + H+ (R01183, EC 1.1.1.18). Catalysed by myo-inositol 2-dehydrogenase / D-chiro-inositol 1-dehydrogenase: G3545_13440.
  Benzoyl phosphate <=> Benzoate. Benzoyl phosphate + H2O <=> Benzoate + Orthophosphate (R01421, EC 3.6.1.7). Catalysed by acylphosphatase: G3545_04380.
  Pyridoxamine <=> Pyridoxal. Pyridoxamine + H2O + Oxygen <=> Pyridoxal + Ammonia + Hydrogen peroxide (R01710, EC 1.4.3.5). Catalysed by pyridoxamine 5'-phosphate oxidase: pdxH (G3545_16895).
  Pyridoxine <=> Pyridoxal. Pyridoxine + Oxygen <=> Pyridoxal + Hydrogen peroxide (R01711, EC 1.4.3.5). Catalysed by pyridoxamine 5'-phosphate oxidase: pdxH.
  Pyridoxamine <=> Pyridoxal. Pyridoxamine + Pyruvate <=> Pyridoxal + L-Alanine (R01712, EC 2.6.1.30). Catalysed by pyridoxamine---pyruvate transaminase: G3545_22890.
  L-Homoserine <=> O-Phospho-L-homoserine. ATP + L-Homoserine <=> ADP + O-Phospho-L-homoserine (R01771, EC 2.7.1.39). Catalysed by homoserine kinase type II: G3545_24165.
  O-Phospho-L-homoserine <=> L-Threonine. O-Phospho-L-homoserine + H2O <=> L-Threonine + Orthophosphate (R01466, EC 4.2.3.1). Catalysed by threonine synthase: G3545_12485.
  L-Homoserine <=> L-Aspartate 4-semialdehyde. L-Homoserine + NAD+ <=> L-Aspartate 4-semialdehyde + NADH + H+ (R01773, EC 1.1.1.3). Catalysed by homoserine dehydrogenase: G3545_05555.
  L-Homoserine <=> L-Aspartate 4-semialdehyde. L-Homoserine + NADP+ <=> L-Aspartate 4-semialdehyde + NADPH + H+ (R01775, EC 1.1.1.3). Catalysed by homoserine dehydrogenase: G3545_05555.
  L-Homoserine <=> O-Succinyl-L-homoserine. Succinyl-CoA + L-Homoserine <=> CoA + O-Succinyl-L-homoserine (R01777, EC 2.3.1.46). Catalysed by homoserine O-acetyltransferase/O-succinyltransferase: G3545_21400.
  3-Hydroxy-9,10-secoandrosta-1,3,5(10)-triene-9,17-dione <=> 3,4-Dihydroxy-9,10-secoandrosta-1,3,5(10)-triene-9,17-dione. 3-Hydroxy-9,10-secoandrosta-1,3,5(10)-triene-9,17-dione + Reduced FMN + Oxygen <=> 3,4-Dihydroxy-9,10-secoandrosta-1,3,5(10)-triene-9,17-dione + FMN + H2O (R09819, EC 1.14.14.12). Catalysed by 3-hydroxy-9,10-secoandrosta-1,3,5(10)-triene-9,17-dione monooxygenase: G3545_24860.
  (S)-Lactaldehyde <=> (S)-Lactate. (S)-Lactaldehyde + NAD+ + H2O <=> (S)-Lactate + NADH + H+ (R01446, EC 1.2.1.22). Catalysed by lactaldehyde dehydrogenase / glycolaldehyde dehydrogenase: aldA.
  L-Rhamnonate <=> 2-Dehydro-3-deoxy-L-rhamnonate. L-Rhamnonate <=> 2-Dehydro-3-deoxy-L-rhamnonate + H2O (R03774, EC 4.2.1.90). Catalysed by L-rhamnonate dehydratase: G3545_26970.
  2-Dehydro-3-deoxy-L-rhamnonate <=> 2,4-Diketo-3-deoxy-L-fuconate. 2-Dehydro-3-deoxy-L-rhamnonate + NAD+ <=> 2,4-Diketo-3-deoxy-L-fuconate + NADH + H+ (R11339, EC 1.1.1.401). Catalysed by 2-dehydro-3-deoxy-L-rhamnonate dehydrogenase (NAD+): G3545_16255, G3545_27160.
  2,4-Diketo-3-deoxy-L-fuconate <=> (S)-Lactate. 2,4-Diketo-3-deoxy-L-fuconate + H2O <=> (S)-Lactate + Pyruvate (R10691, EC 3.7.1.26). Catalysed by 2,4-didehydro-3-deoxy-L-rhamnonate hydrolase: G3545_00505.
  (4R,7R)-4-Isopropenyl-7-methyl-2-oxo-oxepanone <=> (3R)-6-Hydroxy-3-isopropenyl-heptanoate. (4R,7R)-4-Isopropenyl-7-methyl-2-oxo-oxepanone + H2O <=> (3R)-6-Hydroxy-3-isopropenyl-heptanoate (R06390, EC 3.1.1.83). Catalysed by epsilon-lactone hydrolase: G3545_15250.
  epsilon-Caprolactone <=> 6-Hydroxyhexanoic acid. epsilon-Caprolactone + H2O <=> 6-Hydroxyhexanoic acid (R03751, EC 3.1.1.17, 3.1.1.83). Catalysed by gluconolactonase: G3545_04950, G3545_04955, G3545_04960, G3545_04965, G3545_05060, G3545_11170, G3545_23025; epsilon-lactone hydrolase: G3545_15250.
  4-Hydroxyphenylacetate <=> 3,4-Dihydroxyphenylacetate. 4-Hydroxyphenylacetate + Oxygen + NADH + H+ <=> 3,4-Dihydroxyphenylacetate + NAD+ + H2O (R02698, EC 1.14.14.9). Catalysed by 4-hydroxyphenylacetate 3-monooxygenase: G3545_06640, G3545_07185, G3545_20115, G3545_23450.
  N-Succinyl-LL-2,6-diaminoheptanedioate <=> LL-2,6-Diaminoheptanedioate. N-Succinyl-LL-2,6-diaminoheptanedioate + H2O <=> Succinate + LL-2,6-Diaminoheptanedioate (R02734, EC 3.5.1.18). Catalysed by succinyl-diaminopimelate desuccinylase: G3545_03160, dapE (G3545_17655).
  LL-2,6-Diaminoheptanedioate <=> meso-2,6-Diaminoheptanedioate (R02735, EC 5.1.1.7). Catalysed by diaminopimelate epimerase: G3545_21030.
  meso-2,6-Diaminoheptanedioate <=> L-Lysine. meso-2,6-Diaminoheptanedioate <=> L-Lysine + CO2 (R00451, EC 4.1.1.20). Catalysed by diaminopimelate decarboxylase: lysA (G3545_21340).
  2-Carboxy-2,5-dihydro-5-oxofuran-2-acetate <=> 2-Oxo-2,3-dihydrofuran-5-acetate. 2-Carboxy-2,5-dihydro-5-oxofuran-2-acetate <=> 2-Oxo-2,3-dihydrofuran-5-acetate + CO2 (R03470, EC 4.1.1.44). Catalysed by 4-carboxymuconolactone decarboxylase: G3545_05350, G3545_13415, G3545_18430.
  D-Allose 6-phosphate <=> D-Allulose 6-phosphate (R09030, EC 5.3.1.6). Catalysed by ribose 5-phosphate isomerase B: rpiB.
  3-Hydroxy-3-(4-methylpent-3-en-1-yl)glutaryl-CoA <=> 7-Methyl-3-oxo-6-octenoyl-CoA. 3-Hydroxy-3-(4-methylpent-3-en-1-yl)glutaryl-CoA <=> 7-Methyl-3-oxo-6-octenoyl-CoA + Acetate (R08090, EC 4.1.3.4). Catalysed by hydroxymethylglutaryl-CoA lyase: G3545_15555, G3545_21760, G3545_26975, G3545_27010.
  (2E)-5-Methylhexa-2,4-dienoyl-CoA <=> 3-Hydroxy-5-methylhex-4-enoyl-CoA. (2E)-5-Methylhexa-2,4-dienoyl-CoA + H2O <=> 3-Hydroxy-5-methylhex-4-enoyl-CoA (R08093, EC 4.2.1.17). Catalysed by enoyl-CoA hydratase: G3545_12545.
  O-Phospho-L-serine <=> 3-Phosphonooxypyruvate. O-Phospho-L-serine + 2-Oxoglutarate <=> 3-Phosphonooxypyruvate + L-Glutamate (R04173, EC 2.6.1.52). Catalysed by phosphoserine aminotransferase: G3545_24570.
  2,3,4,5-Tetrahydrodipicolinate <=> (2S,4S)-4-Hydroxy-2,3,4,5-tetrahydrodipicolinate. 2,3,4,5-Tetrahydrodipicolinate + NAD+ + H2O <=> (2S,4S)-4-Hydroxy-2,3,4,5-tetrahydrodipicolinate + NADH + H+ (R04198, EC 1.17.1.8). Catalysed by 4-hydroxy-tetrahydrodipicolinate reductase: G3545_12085, dapB (G3545_23815).
  2,3,4,5-Tetrahydrodipicolinate <=> (2S,4S)-4-Hydroxy-2,3,4,5-tetrahydrodipicolinate. 2,3,4,5-Tetrahydrodipicolinate + NADP+ + H2O <=> (2S,4S)-4-Hydroxy-2,3,4,5-tetrahydrodipicolinate + NADPH + H+ (R04199, EC 1.17.1.8). Catalysed by 4-hydroxy-tetrahydrodipicolinate reductase: G3545_12085, dapB.
  Protoanemonin <=> cis-Acetylacrylate. Protoanemonin + H2O <=> cis-Acetylacrylate (R05510, EC 3.1.1.45). Catalysed by carboxymethylenebutenolidase: G3545_12415, G3545_26835.
  2-Pyrone-4,6-dicarboxylate <=> (1E)-4-Oxobut-1-ene-1,2,4-tricarboxylate. 2-Pyrone-4,6-dicarboxylate + H2O <=> (1E)-4-Oxobut-1-ene-1,2,4-tricarboxylate (R04277, EC 3.1.1.57). Catalysed by 2-pyrone-4,6-dicarboxylate lactonase: G3545_13620, G3545_16175.
  2,3,4,5-Tetrahydrodipicolinate <=> N-Succinyl-2-L-amino-6-oxoheptanedioate. Succinyl-CoA + 2,3,4,5-Tetrahydrodipicolinate + H2O <=> CoA + N-Succinyl-2-L-amino-6-oxoheptanedioate (R04365, EC 2.3.1.117). Catalysed by 2,3,4,5-tetrahydropyridine-2,6-dicarboxylate N-succinyltransferase: dapD (G3545_17650).
  N-Succinyl-LL-2,6-diaminoheptanedioate <=> N-Succinyl-2-L-amino-6-oxoheptanedioate. N-Succinyl-LL-2,6-diaminoheptanedioate + 2-Oxoglutarate <=> N-Succinyl-2-L-amino-6-oxoheptanedioate + L-Glutamate (R04475, EC 2.6.1.17). Catalysed by acetylornithine/N-succinyldiaminopimelate aminotransferase: G3545_17580; N-succinyldiaminopimelate aminotransferase: G3545_05440, G3545_21315.
  cis-4-Carboxymethylenebut-2-en-4-olide <=> 2-Maleylacetate. cis-4-Carboxymethylenebut-2-en-4-olide + H2O <=> 2-Maleylacetate (R03893, EC 3.1.1.45). Catalysed by carboxymethylenebutenolidase: G3545_12415, G3545_26835.
  3-Sulfocatechol <=> 2-Hydroxymuconate. 3-Sulfocatechol + Oxygen + H2O <=> 2-Hydroxymuconate + Sulfite (R07795, EC 1.13.11.2). Catalysed by catechol 2,3-dioxygenase: G3545_24615.
  Chloroacetaldehyde <=> Chloroacetic acid. Chloroacetaldehyde + NAD+ + H2O <=> Chloroacetic acid + NADH + H+ (R05286, EC 1.2.1.3). Catalysed by aldehyde dehydrogenase (NAD+): G3545_03220, G3545_11590, G3545_26515.
  Chloroacetic acid <=> Glycolate. Chloroacetic acid + H2O <=> Glycolate + Hydrochloric acid (R05287, EC 3.8.1.3). Catalysed by haloacetate dehalogenase: G3545_11160, G3545_19300, G3545_20450.
  trans-3-Chloro-2-propene-1-ol <=> trans-3-Chloroallyl aldehyde. trans-3-Chloro-2-propene-1-ol + NAD+ <=> trans-3-Chloroallyl aldehyde + NADH + H+ (R05233, EC 1.1.1.1). Catalysed by S-(hydroxymethyl)glutathione dehydrogenase / alcohol dehydrogenase: G3545_11755; alcohol dehydrogenase, propanol-preferring: G3545_19645.
  trans-3-Chloroallyl aldehyde <=> trans-3-Chloroacrylic acid. trans-3-Chloroallyl aldehyde + H2O <=> trans-3-Chloroacrylic acid + 2 H+ (R05237, EC 1.2.1.3). Catalysed by aldehyde dehydrogenase (NAD+): G3545_03220, G3545_11590, G3545_26515.
  cis-3-Chloro-2-propene-1-ol <=> cis-3-Chloroallyl aldehyde. cis-3-Chloro-2-propene-1-ol + NAD+ <=> cis-3-Chloroallyl aldehyde + NADH + H+ (R05234, EC 1.1.1.1). Catalysed by S-(hydroxymethyl)glutathione dehydrogenase / alcohol dehydrogenase: G3545_11755; alcohol dehydrogenase, propanol-preferring: G3545_19645.
  cis-3-Chloroallyl aldehyde <=> cis-3-Chloroacrylic acid. cis-3-Chloroallyl aldehyde + H2O <=> cis-3-Chloroacrylic acid + 2 H+ (R05238, EC 1.2.1.3). Catalysed by aldehyde dehydrogenase (NAD+): G3545_03220, G3545_11590, G3545_26515.
  4-Hydroxyphthalate <=> 3-Hydroxybenzoate. 4-Hydroxyphthalate <=> 3-Hydroxybenzoate + CO2 (R05375, EC 4.1.1.55). Catalysed by 4,5-dihydroxyphthalate decarboxylase: G3545_14630, G3545_20000, G3545_21650.
  Fluorene <=> Fluoren-9-ol. Fluorene + Oxygen + NADH + H+ <=> Fluoren-9-ol + NAD+ + H2O (R05422, EC 1.14.12.12, 1.14.12.-). Catalysed by naphthalene 1,2-dioxygenase ferredoxin reductase component: G3545_17180.
  Fluorene <=> (+)-(3S,4R)-cis-3,4-Dihydroxy-3,4-dihydrofluorene. Fluorene + Oxygen + NADH + H+ <=> (+)-(3S,4R)-cis-3,4-Dihydroxy-3,4-dihydrofluorene + NAD+ (R05423, EC 1.14.12.12). Catalysed by naphthalene 1,2-dioxygenase ferredoxin reductase component: G3545_17180.
  Ethylbenzene <=> Styrene. Ethylbenzene <=> Styrene + 2 H+ (R05424, EC 1.14.12.12). Catalysed by naphthalene 1,2-dioxygenase ferredoxin reductase component: G3545_17180.
  3-Vinylcatechol <=> 2-Hydroxy-6-oxoocta-2,4,7-trienoate. 3-Vinylcatechol + Oxygen <=> 2-Hydroxy-6-oxoocta-2,4,7-trienoate (R05404, EC 1.13.11.2). Catalysed by catechol 2,3-dioxygenase: G3545_24615.
  Ethylbenzene <=> (S)-1-Phenylethanol. Ethylbenzene + Oxygen + NADH + H+ <=> (S)-1-Phenylethanol + NAD+ + H2O (R05425, EC 1.14.12.12). Catalysed by naphthalene 1,2-dioxygenase ferredoxin reductase component: G3545_17180.
  Acetophenone <=> 2-Hydroxyacetophenone. 2 Acetophenone + Oxygen <=> 2 2-Hydroxyacetophenone (R05427, EC 1.14.12.12). Catalysed by naphthalene 1,2-dioxygenase ferredoxin reductase component: G3545_17180.
  (S)-1-Phenylethanol <=> Acetophenone. (S)-1-Phenylethanol + Oxygen + NADH + H+ <=> Acetophenone + NAD+ + 2 H2O (R05426, EC 1.14.12.12). Catalysed by naphthalene 1,2-dioxygenase ferredoxin reductase component: G3545_17180.
  Phenylpropanoate <=> cis-3-(Carboxy-ethyl)-3,5-cyclo-hexadiene-1,2-diol. Phenylpropanoate + Oxygen + NADH + H+ <=> cis-3-(Carboxy-ethyl)-3,5-cyclo-hexadiene-1,2-diol + NAD+ (R06782, EC 1.14.12.19). Catalysed by 3-phenylpropionate/trans-cinnamate dioxygenase ferredoxin reductase component: G3545_12865, G3545_20165.
  4-Chlorocatechol <=> 3-Chloro-cis,cis-muconate. 4-Chlorocatechol + Oxygen <=> 3-Chloro-cis,cis-muconate (R04258, EC 1.13.11.1). Catalysed by catechol 1,2-dioxygenase: G3545_07190.
  4-Chlorocatechol <=> 5-Chloro-2-hydroxymuconic semialdehyde. 4-Chlorocatechol + Oxygen <=> 5-Chloro-2-hydroxymuconic semialdehyde (R05406, EC 1.13.11.2). Catalysed by catechol 2,3-dioxygenase: G3545_24615.
  cis-2-Chloro-4-carboxymethylenebut-2-en-1,4-olide <=> 2-Chloromaleylacetate. cis-2-Chloro-4-carboxymethylenebut-2-en-1,4-olide + H2O <=> 2-Chloromaleylacetate (R05511, EC 3.1.1.45). Catalysed by carboxymethylenebutenolidase: G3545_12415, G3545_26835.
  trans-4-Carboxymethylenebut-2-en-4-olide <=> 2-Maleylacetate. trans-4-Carboxymethylenebut-2-en-4-olide + H2O <=> 2-Maleylacetate (R06838, EC 3.1.1.45). Catalysed by carboxymethylenebutenolidase: G3545_12415, G3545_26835.
  1-Carboxybiuret <=> Urea-1,3-dicarboxylate. 1-Carboxybiuret + H2O <=> Urea-1,3-dicarboxylate + Ammonia (R12333, EC 3.5.1.131). Catalysed by 1-carboxybiuret hydrolase: G3545_10200.
  Urea-1-carboxylate <=> CO2. Urea-1-carboxylate + H2O <=> 2 CO2 + 2 Ammonia (R00005, EC 3.5.1.54). Catalysed by allophanate hydrolase: atzF (G3545_03695).
  Biuret <=> Urea-1-carboxylate. Biuret + H2O <=> Urea-1-carboxylate + Ammonia (R05563, EC 3.5.1.84). Catalysed by biuret amidohydrolase: G3545_20835, G3545_28305.
  (4S,7R)-4-Isopropenyl-7-methyl-2-oxo-oxepanone <=> (3S)-6-Hydroxy-3-isopropenyl-heptanoate. (4S,7R)-4-Isopropenyl-7-methyl-2-oxo-oxepanone + H2O <=> (3S)-6-Hydroxy-3-isopropenyl-heptanoate (R06392, EC 3.1.1.83). Catalysed by epsilon-lactone hydrolase: G3545_15250.
  2,5-Dichloro-carboxymethylenebut-2-en-4-olide <=> 2,5-Dichloro-4-oxohex-2-enedioate. 2,5-Dichloro-carboxymethylenebut-2-en-4-olide + H2O <=> 2,5-Dichloro-4-oxohex-2-enedioate (R06835, EC 3.1.1.45). Catalysed by carboxymethylenebutenolidase: G3545_12415, G3545_26835.
  4-Hydroxyphenacyl alcohol <=> 4-Hydroxybenzoate. 4-Hydroxyphenacyl alcohol + Oxygen <=> 4-Hydroxybenzoate + Formate (R01305, EC 1.13.11.41). Catalysed by 2,4'-dihydroxyacetophenone dioxygenase: G3545_22070.
  1-Methylnaphthalene <=> cis-1,2-Dihydroxy-1,2-dihydro-8-methylnaphthalene. 1-Methylnaphthalene + Oxygen + NADH + H+ <=> cis-1,2-Dihydroxy-1,2-dihydro-8-methylnaphthalene + NAD+ (R06909, EC 1.14.12.12). Catalysed by naphthalene 1,2-dioxygenase ferredoxin reductase component: G3545_17180.
  1-Hydroxymethylnaphthalene <=> 1-Naphthaldehyde. 1-Hydroxymethylnaphthalene + NAD+ <=> 1-Naphthaldehyde + NADH + H+ (R06917, EC 1.1.1.1). Catalysed by S-(hydroxymethyl)glutathione dehydrogenase / alcohol dehydrogenase: G3545_11755; alcohol dehydrogenase, propanol-preferring: G3545_19645.
  (2-Naphthyl)methanol <=> 2-Naphthaldehyde. (2-Naphthyl)methanol + NAD+ <=> 2-Naphthaldehyde + NADH + H+ (R06927, EC 1.1.1.1). Catalysed by S-(hydroxymethyl)glutathione dehydrogenase / alcohol dehydrogenase: G3545_11755; alcohol dehydrogenase, propanol-preferring: G3545_19645.
  (2-Naphthyl)methanol <=> cis-1,2-Dihydroxy-1,2-dihydro-7-hydroxymethylnaphthalene. (2-Naphthyl)methanol + Oxygen + NADH + H+ <=> cis-1,2-Dihydroxy-1,2-dihydro-7-hydroxymethylnaphthalene + NAD+ (R06930, EC 1.14.12.12). Catalysed by naphthalene 1,2-dioxygenase ferredoxin reductase component: G3545_17180.
  2-Methylnaphthalene <=> cis-1,2-Dihydroxy-1,2-dihydro-7-methylnaphthalene. 2-Methylnaphthalene + Oxygen + NADH + H+ <=> cis-1,2-Dihydroxy-1,2-dihydro-7-methylnaphthalene + NAD+ (R06937, EC 1.14.12.12). Catalysed by naphthalene 1,2-dioxygenase ferredoxin reductase component: G3545_17180.
  2-Phenylacetamide <=> Phenylacetic acid. 2-Phenylacetamide + H2O <=> Phenylacetic acid + Ammonia (R02540, EC 3.5.1.4). Catalysed by amidase: G3545_10420, G3545_13015, G3545_20270, G3545_20300.
  Phenylacetonitrile <=> Phenylacetic acid. Phenylacetonitrile + 2 H2O <=> Phenylacetic acid + Ammonia (R07855, EC 3.5.5.1). Catalysed by nitrilase: G3545_19160.
  Anthracene <=> Anthracene-cis-1,2-dihydrodiol. Anthracene + Oxygen + NADH + H+ <=> Anthracene-cis-1,2-dihydrodiol + NAD+ (R07704, EC 1.14.12.12). Catalysed by naphthalene 1,2-dioxygenase ferredoxin reductase component: G3545_17180.
  Nitrobenzene <=> Catechol. Nitrobenzene + Oxygen + NADH + H+ <=> Catechol + Nitrite + NAD+ (R07706, EC 1.14.12.23). Catalysed by naphthalene 1,2-dioxygenase ferredoxin reductase component: G3545_17180.
  Benzonitrile <=> Benzoate. Benzonitrile + 2 H2O <=> Benzoate + Ammonia (R05591, EC 3.5.5.1). Catalysed by nitrilase: G3545_19160.
  Benzamide <=> Benzoate. Benzamide + H2O <=> Benzoate + Ammonia (R05590, EC 3.5.1.4). Catalysed by amidase: G3545_10420, G3545_13015, G3545_20270, G3545_20300.
  Trinitrotoluene <=> 4-Hydroxylamino-2,6-dinitrotoluene. Trinitrotoluene + 2 NADPH + 2 H+ <=> 4-Hydroxylamino-2,6-dinitrotoluene + 2 NADP+ + H2O (R08014, EC 1.-.-.-). Catalysed by N-ethylmaleimide reductase: G3545_00395, G3545_07250, G3545_11450.
  Trinitrotoluene <=> 4-Hydroxylamino-2,6-dinitrotoluene. Trinitrotoluene + 2 NADH + 2 H+ <=> 4-Hydroxylamino-2,6-dinitrotoluene + 2 NAD+ + H2O (R08017, EC 1.-.-.-). Catalysed by N-ethylmaleimide reductase: G3545_00395, G3545_07250, G3545_11450.
  Trinitrotoluene <=> 2-Hydroxylamino-4,6-dinitrotoluene. Trinitrotoluene + 2 NADH + 2 H+ <=> 2-Hydroxylamino-4,6-dinitrotoluene + 2 NAD+ + H2O (R08042, EC 1.-.-.-). Catalysed by N-ethylmaleimide reductase: G3545_00395, G3545_07250, G3545_11450.
  3-Fluorocatechol <=> 2-Fluoro-cis,cis-muconate. 3-Fluorocatechol + Oxygen <=> 2-Fluoro-cis,cis-muconate (R08114, EC 1.13.11.1). Catalysed by catechol 1,2-dioxygenase: G3545_07190.
  5-Fluoromuconolactone <=> 2-Maleylacetate. 5-Fluoromuconolactone + H2O <=> 2-Maleylacetate + Hydrofluoric acid (R08120, EC 3.1.1.45). Catalysed by carboxymethylenebutenolidase: G3545_12415, G3545_26835.
  4-Fluorocatechol <=> 3-Fluoro-cis,cis-muconate. 4-Fluorocatechol + Oxygen <=> 3-Fluoro-cis,cis-muconate (R08115, EC 1.13.11.1). Catalysed by catechol 1,2-dioxygenase: G3545_07190.
  4-Fluoromuconolactone <=> 2-Maleylacetate. 4-Fluoromuconolactone + H2O <=> 2-Maleylacetate + Hydrofluoric acid (R08121, EC 3.1.1.45). Catalysed by carboxymethylenebutenolidase: G3545_12415, G3545_26835.
  L-Fucose <=> L-Fucono-1,5-lactone. L-Fucose + NAD+ <=> L-Fucono-1,5-lactone + NADH + H+ (R08926, EC 1.1.1.122). Catalysed by D-threo-aldose 1-dehydrogenase: G3545_23350.
  L-Fucono-1,5-lactone <=> L-Fuconate. L-Fucono-1,5-lactone + H2O <=> L-Fuconate (R10689, EC 3.1.1.120). Catalysed by L-fucono-1,5-lactonase: G3545_23355.
  2-Dehydro-3-deoxy-L-fuconate <=> 2,4-Diketo-3-deoxy-L-fuconate. 2-Dehydro-3-deoxy-L-fuconate + NAD+ <=> 2,4-Diketo-3-deoxy-L-fuconate + NADH + H+ (R10690, EC 1.1.1.434). Catalysed by 2-dehydro-3-deoxy-L-fuconate 4-dehydrogenase: G3545_21855.
  Tetrachlorocatechol <=> Tetrachloro-cis,cis-muconate. Tetrachlorocatechol + Oxygen <=> Tetrachloro-cis,cis-muconate (R09134, EC 1.13.11.1). Catalysed by catechol 1,2-dioxygenase: G3545_07190.
  2,3,5-Trichlorodienelactone <=> 2,3,5-Trichloromaleylacetate. 2,3,5-Trichlorodienelactone + H2O <=> 2,3,5-Trichloromaleylacetate (R09136, EC 3.1.1.45). Catalysed by carboxymethylenebutenolidase: G3545_12415, G3545_26835.
  Benzo[a]pyrene <=> Benzo[a]pyrene-cis-9,10-dihydrodiol. Benzo[a]pyrene + Oxygen + NADH + H+ <=> Benzo[a]pyrene-cis-9,10-dihydrodiol + NAD+ (R09159, EC 1.14.12.12). Catalysed by naphthalene 1,2-dioxygenase ferredoxin reductase component: G3545_17180.
  3-Chloro-2-methyldienelactone <=> 3-Chloro-2-methylmaleylacetate. 3-Chloro-2-methyldienelactone + H2O <=> 3-Chloro-2-methylmaleylacetate (R09220, EC 3.1.1.45). Catalysed by carboxymethylenebutenolidase: G3545_12415, G3545_26835.
  2-Chloro-5-methyl-cis-dienelactone <=> 2-Chloro-5-methylmaleylacetate. 2-Chloro-5-methyl-cis-dienelactone + H2O <=> 2-Chloro-5-methylmaleylacetate (R09222, EC 3.1.1.45). Catalysed by carboxymethylenebutenolidase: G3545_12415, G3545_26835.
  2,4-Dinitrotoluene <=> 4-Methyl-5-nitrocatechol. 2,4-Dinitrotoluene + NADH + Oxygen + H+ <=> 4-Methyl-5-nitrocatechol + NAD+ + Nitrite (R09233, EC 1.14.12.24). Catalysed by naphthalene 1,2-dioxygenase ferredoxin reductase component: G3545_17180.
  1D-chiro-Inositol <=> 1-Keto-D-chiro-inositol. 1D-chiro-Inositol + NAD+ <=> 1-Keto-D-chiro-inositol + NADH + H+ (R09951, EC 1.1.1.369). Catalysed by myo-inositol 2-dehydrogenase / D-chiro-inositol 1-dehydrogenase: G3545_13440.
  1-Keto-D-chiro-inositol <=> 2,4,6/3,5-Pentahydroxycyclohexanone (R09952, EC 5.3.99.11). Catalysed by 2-keto-myo-inositol isomerase: G3545_19980.
  Methanesulfonic acid <=> Sulfite. Methanesulfonic acid + Reduced FMN + Oxygen <=> FMN + Sulfite + H2O + Formaldehyde (R10206, EC 1.14.14.34, 1.14.14.5). Catalysed by FMN reductase: G3545_10345; alkanesulfonate monooxygenase: ssuD (G3545_10335), G3545_26225.
  Furfural <=> 2-Furoate. Furfural + H2O + Oxygen <=> 2-Furoate + Hydrogen peroxide (R10212). Catalysed by 5-(hydroxymethyl)furfural/furfural oxidase: G3545_26520.
  D-Glucosaminate-6-phosphate <=> 2-Dehydro-3-deoxy-6-phospho-D-gluconate. D-Glucosaminate-6-phosphate <=> 2-Dehydro-3-deoxy-6-phospho-D-gluconate + Ammonia (R10408, EC 4.3.1.29). Catalysed by D-glucosaminate-6-phosphate ammonia-lyase: G3545_26375.
  5-Hydroxymethyl-2-furaldehyde <=> 2,5-Furandicarboxylate. 5-Hydroxymethyl-2-furaldehyde + 3 Oxygen + 2 H2O <=> 2,5-Furandicarboxylate + 3 Hydrogen peroxide (R10858, EC 1.1.3.47). Catalysed by 5-(hydroxymethyl)furfural/furfural oxidase: G3545_26520.
  2,4-Dimethylphenol <=> 4-Hydroxy-3-methylbenzaldehyde. 2,4-Dimethylphenol + 4 Oxidized azurin + H2O <=> 4-Hydroxy-3-methylbenzaldehyde + 4 Reduced azurin + 4 H+ (R11194, EC 1.17.9.1). Catalysed by 4-cresol dehydrogenase (hydroxylating) flavoprotein subunit: G3545_20405.
  Oxamate <=> Ammonia + Oxalate. Oxamate + H2O <=> Oxalate + Ammonia (R11617, EC 3.5.1.126). Catalysed by oxamate amidohydrolase: G3545_14515, G3545_17695.
  Guanidine <=> Carboxyguanidine. ATP + Guanidine + HCO3- <=> ADP + Orthophosphate + Carboxyguanidine (R13626, EC 6.3.4.26). Catalysed by urea/guanidine carboxylase: G3545_15585.

Other genes on the map
  kduI (G3545_13345): 5-dehydro-4-deoxy-D-glucuronate isomerase [K01815; EC 5.3.1.17]
  G3545_23365: ribose ABC transporter [K02431; EC 5.1.3.29]
  G3545_00605: 2Fe-2S iron-sulfur cluster binding domain-containing protein [K04755]
  G3545_20170: 2Fe-2S iron-sulfur cluster binding domain-containing protein [K04755]

The pathway described above: Microbial metabolism in diverse environments - Starkeya sp. ORNL1
KEGG pathway star01120

Modules complete in this genome
  Pentose phosphate pathway (Pentose phosphate cycle) (M00004)
  Pentose phosphate pathway, oxidative phase, glucose-6P => ribulose-5P (M00006)
  Pentose phosphate pathway, non-oxidative phase, fructose-6P => ribose-5P (M00007)
  Entner-Doudoroff pathway, glucose-6P => glyceraldehyde-3P + pyruvate (M00008)
  Assimilatory sulfate reduction, sulfate => H2S (M00176)
  Assimilatory nitrate reduction, nitrate => ammonia (M00531)
  Phosphate acetyltransferase-acetate kinase pathway, acetyl-CoA => acetate (M00579)
  CAM (Crassulacean acid metabolism), dark (M00168)
  Reductive pentose phosphate cycle (Calvin cycle) (M00165)
  CAM (Crassulacean acid metabolism), light (M00169)
  Sulfide oxidation, sulfide => sulfur (M00985)
